851.301 (emmamglass/PATHGENN): Glycolysis / Gluconeogenesis
Organism: Fusobacterium nucleatum
25 reactions and 26 genes.
The model file names no subsystems; reactions are grouped by the subsystem or pathway that their identifiers have in BiGG, VMH, KEGG or MetaCyc, so a group may be only a fragment of its pathway.
Identifiers like bpw:WESB_1395 are KEGG genes, often of other species, which seem to stand in for this genome's matching genes.

1. ATP:alpha-D-glucose 6-phosphotransferase, EC 2.7.1.1, 2.7.1.2
   ALPHA-D-GLUCOSE + ATP <=> 6-O-phosphonato-alpha-D-glucopyranose + ADP + H+  (cytosol)
   Genes: bpw:WESB_1395 or fus:HMPREF0409_00426 or myl:C3E77_01360

2. Protein-N(pai)-phosphohistidine:sugar N(pai)-phosphotransferase, EC 2.7.1.69
   Protein N-pros-phosphohistidine + ALPHA-D-GLUCOSE <=> Protein histidine + 6-O-phosphonato-alpha-D-glucopyranose  (cytosol)
   Genes: fnu:FN0915

3. Protein-N(pai)-phosphohistidine:sugar N(pai)-phosphotransferase, EC 2.7.1.69
   Salicin + Protein N-pros-phosphohistidine <=> Salicin-6P + Protein histidine  (cytosol)
   Genes: fnu:FN0915

4. Protein-N(pai)-phosphohistidine:sugar N(pai)-phosphotransferase, EC 2.7.1.69
   Ursin + Protein N-pros-phosphohistidine <=> Arbutin-6P + Protein histidine  (cytosol)
   Genes: fnu:FN0915

5. RXN-6182, EC 5.3.1.9
   6-O-phosphonato-alpha-D-glucopyranose <=> 6-O-phosphonato-beta-D-fructofuranose  (cytosol)
   Genes: fus:HMPREF0409_02025

6. D-fructose 1,6-diphosphatase, EC 3.1.3.11
   1,6-di-O-phosphonato-beta-D-fructofuranose + H2O <=> 6-O-phosphonato-beta-D-fructofuranose + Phosphate  (cytosol)
   Genes: fnt:HMPREF0405_00974 or fnu:FN1159

7. 6-phosphofructokinase, EC 2.7.1.11
   ATP + 6-O-phosphonato-beta-D-fructofuranose <=> ADP + H+ + 1,6-di-O-phosphonato-beta-D-fructofuranose  (cytosol)
   Genes: fnc:HMPREF0946_01975

8. 1,6-Diphosphofructose aldolase, EC 4.1.2.13
   1,6-di-O-phosphonato-beta-D-fructofuranose <=> Glycerone-phosphate + Glyceraldehyde3-phosphate  (cytosol)
   Genes: fhw:RN87_10330

9. Triosephosphate Isomerase, EC 5.3.1.1
   Glyceraldehyde3-phosphate <=> Glycerone-phosphate  (cytosol)
   Genes: fhw:RN87_04920

10. 3-phosphoglyceraldehyde dehydrogenase, EC 1.2.1.12, 1.2.1.59
   NAD + Phosphate + Glyceraldehyde3-phosphate <=> NADH + H+ + 1,3-Bisphospho-D-glycerate  (cytosol)
   Genes: fhw:RN87_09270

11. 3-PGK, EC 2.7.2.3
   ATP + 3-Phosphoglycerate <=> 1,3-Bisphospho-D-glycerate + ADP  (cytosol)
   Genes: fnu:FN0654

12. Aldose 1-epimerase, EC 5.1.3.3
   D-Glucose <=> beta-D-Glucose  (cytosol)
   Genes: fhw:RN87_01035

13. Glucokinase, EC 2.7.1.1, 2.7.1.2
   beta-D-Glucose + ATP <=> beta-D-Glucose 6-phosphate + ADP + H+  (cytosol)
   Genes: bpw:WESB_1395 or fus:HMPREF0409_00426 or myl:C3E77_01360

14. Glucose-6-Phosphate Isomerase, EC 5.1.3.15, 5.3.1.9
   D-glucose-6-phosphate <=> beta-D-Glucose 6-phosphate  (cytosol)
   Genes: fus:HMPREF0409_02025

15. Glucose-6-Phosphate Isomerase, EC 5.3.1.9
   beta-D-Glucose 6-phosphate <=> D-fructose-6-phosphate  (cytosol)
   Genes: fus:HMPREF0409_02025

16. Phosphoglucomutase, EC 5.4.2.2, 5.4.2.5
   Glucose-1-phosphate <=> D-glucose-6-phosphate  (cytosol)
   Genes: scou:SCORR_v1c07590 or fhw:RN87_05820

17. ALCOHOL-DEHYDROG-RXN, EC 1.1.1.1, 1.1.1.71
   Ethanol + NAD <=> NADH + H+ + Acetaldehyde  (cytosol)
   Genes: rpc:RPC_2974

18. Aldehyde Dehydrogenase, Putative (Aldh), EC 1.2.1.3, 1.2.1.5
   H2O + NAD + Acetaldehyde <=> NADH + Acetate + 2 H+  (cytosol)
   Genes: fhw:RN87_05310

19. 2-Phospho-D-glycerate 2,3-phosphomutase, EC 5.4.2.1, 5.4.2.11, 5.4.2.12
   3-Phosphoglycerate <=> 2-Phospho-D-glycerate  (cytosol)
   Genes: fhw:RN87_06530

20. 14-3-2-protein, EC 4.2.1.11
   2-Phospho-D-glycerate <=> H2O + Phosphoenolpyruvate  (cytosol)
   Genes: fhw:RN87_03285

21. ATP:oxaloacetate carboxy-lyase (transphosphorylating), EC 4.1.1.49
   ATP + Oxaloacetate <=> ADP + CO2 + Phosphoenolpyruvate  (cytosol)
   Genes: fhw:RN87_08920

22. ATP:pyruvate 2-O-phosphotransferase, EC 2.7.1.40
   ADP + Phosphoenolpyruvate + H+ <=> ATP + Pyruvate  (cytosol)
   Genes: fhw:RN87_03280

23. pyruvate dehydrogenase E1 component alpha subunit, EC 1.2.4.1, 2.2.1.6, 4.1.1.1
   Pyruvate + TPP + H+ => CO2 + 2-Hydroxyethyl-ThPP  (cytosol)
   Genes: fhw:RN87_01990 or fhw:RN87_01985

24. pyruvate synthase, EC 1.2.7.-, 1.2.7.1
   CoA + Pyruvate + 2 Oxidizedferredoxin <=> CO2 + Acetyl-CoA + H+ + 2 Reducedferredoxin  (cytosol)
   Genes: fhw:RN87_04680 or fhw:RN87_08925

25. (S)-Lactate:NAD+ oxidoreductase, EC 1.1.1.27
   L-Lactate + NAD <=> NADH + Pyruvate + H+  (cytosol)
   Genes: fne:FSDG_00831

Genes: bpw:WESB_1395, fus:HMPREF0409_00426, myl:C3E77_01360, fhw:RN87_01035, fnu:FN0915, fnu:FN0654, fhw:RN87_05310, fhw:RN87_01990, fhw:RN87_01985, fnt:HMPREF0405_00974, fnu:FN1159, fhw:RN87_04680, fhw:RN87_08925, fnc:HMPREF0946_01975, scou:SCORR_v1c07590, fhw:RN87_05820, rpc:RPC_2974, fhw:RN87_06530, fhw:RN87_04920, fhw:RN87_08920, fhw:RN87_10330, fne:FSDG_00831, fhw:RN87_09270, fhw:RN87_03280, fus:HMPREF0409_02025, fhw:RN87_03285